Riboflavin metabolism in Homo sapiens
Subsystem of ecModel_batch (SysBioChalmers/EnzymeConstrained_humanModels), a genome-scale metabolic model of Homo sapiens. It holds 8 reactions and 7 genes.

reaction | equation | compartment | EC | gene rule | PMID
HMR_6509No1: (No1) | FAD [cytosol] + H2O [cytosol] + 4.2735e-07 prot_P22413 [extracellular] => AMP [cytosol] + FMN [cytosol] + 2 H+ [cytosol] | several | - | ENPP1 | -
arm_HMR_6507: (arm) | FMN + H2O => pmet_HMR_6507 | cytosol | - | ACP1 or PXYLP1 or ACP6 | -
HMR_6507No1: (No1) | 1.0767e-06 prot_P24666 [extracellular] + pmet_HMR_6507 [cytosol] => Pi [cytosol] + riboflavin [cytosol] | several | - | ACP1 | -
HMR_6506No1: (No1) | ATP [cytosol] + riboflavin [cytosol] + 0.0027778 prot_Q969G6 [extracellular] => ADP [cytosol] + FMN [cytosol] + H+ [cytosol] | several | - | RFK | -
HMR_6508No1: (No1) | ATP [cytosol] + FMN [cytosol] + H+ [cytosol] + 3.7534e-05 prot_Q8NFF5 [extracellular] => FAD [cytosol] + PPi [cytosol] | several | - | FLAD1 | -
HMR_6507No2: (No2) | 0.00033793 prot_Q8TE99 [extracellular] + pmet_HMR_6507 [cytosol] => Pi [cytosol] + riboflavin [cytosol] | several | - | PXYLP1 | -
HMR_6507No3: (No3) | 1.1574e-06 prot_Q9NPH0 [extracellular] + pmet_HMR_6507 [cytosol] => Pi [cytosol] + riboflavin [cytosol] | several | - | ACP6 | -
HMR_6511No1: (No1) | FAD [cytosol] + H+ [cytosol] + NADPH [cytosol] + 0.00092593 prot_P30043 [extracellular] => FADH2 [cytosol] + NADP+ [cytosol] | several | - | BLVRB | -

Genes: RFK, ACP1, PXYLP1, ACP6, FLAD1, ENPP1, BLVRB